Murein Recycling in an organism or community that the file does not name
Subsystem of L_delbrueckii_subsp_delbrueckii (behzadk/ParaGEM), a genome-scale metabolic model of an organism or community that the file does not name. It holds 3 reactions.
The model file names no subsystems; reactions are grouped by the subsystem or pathway that their identifiers have in BiGG, VMH, KEGG or MetaCyc, so a group may be only a fragment of its pathway.

reaction | equation | compartment | EC | gene rule | PMID
Murein lytic transglycosylase (murein4p3p) (periplasm) | Two linked disacharide tetrapeptide and tripeptide murein units (uncrosslinked, middle of chain) => N-Acetyl-D-glucosamine(anhydrous)N-Acetylmuramyl-tripeptide + N-Acetyl-D-glucosamine(anhydrous)N-Acetylmuramyl-tetrapeptide | periplasm | - | - | -
N-Acetyl-D-glucosamine(anhydrous)N-Acetylmuramyl-tripeptide amidase (periplasm) | N-Acetyl-D-glucosamine(anhydrous)N-Acetylmuramyl-tripeptide + H2O => L-alanine-D-glutamate-meso-2,6-diaminoheptanedioate + N-Acetyl-D-glucosamine(anhydrous)N-Acetylmuramic acid | periplasm | - | - | -
N-Acetyl-D-glucosamine(anhydrous)N-Acetylmuramyl-tetrapeptide amidase (periplasm) | N-Acetyl-D-glucosamine(anhydrous)N-Acetylmuramyl-tetrapeptide + H2O => L-alanine-D-glutamate-meso-2,6-diaminoheptanedioate-D-alanine + N-Acetyl-D-glucosamine(anhydrous)N-Acetylmuramic acid | periplasm | - | - | -